MetaCyc:tetrahydrofolate biosynthesis II in an organism or community that the file does not name
Subsystem of Model Exported from COBRA Toolbox (emilpaulitz/PCM), a genome-scale metabolic model of an organism or community that the file does not name. It holds 3 reactions and 5 genes.

- Glutamine + H+, proton + Chorismate + 10.8369 prot_G00615 -> Glutamate + 4-Amino-4-deoxychorismate in the chloroplast. chorismate:L-glutamine aminotransferase; 2.6.1.85, encoded by ATws_4_2G27940.
- 4-Amino-4-deoxychorismate + 1.6465 prot_A0A1I9LMN9 + 1.46431 prot_G00487 + 0.6347 prot_G01349 -> Pyruvate + H+, proton + 4-Aminobenzoate; p-ABA in the chloroplast. 4-amino-4-deoxychorismate pyruvate-lyase; 4.1.3.38, encoded by At3g55870 and ATws_4_2G28650 and ATws_4_5G56310.
- 4-Amino-4-deoxychorismate + 1.46431 prot_G00487 + 0.6347 prot_G01349 + 1.65747 prot_P32068 -> Pyruvate + H+, proton + 4-Aminobenzoate; p-ABA in the chloroplast. 4-amino-4-deoxychorismate pyruvate-lyase; 4.1.3.38, encoded by At5g05730 and ATws_4_2G28650 and ATws_4_5G56310.